One subsystem of Model Exported from COBRA Toolbox (hongzhonglu/yeast_GEM_multi_omics_analysis), a genome-scale metabolic model of Saccharomyces cerevisiae S288C: 203 reactions and 87 genes.

1. ATPase, cytosolic
   ATP + H2O → ADP + H+ + phosphate  (cytoplasm)
   Genes: (PMP1 [YCR024C-A] and PMP2 [YEL017C-A] and PMA1 [YGL008C]) or (PMP1 [YCR024C-A] and PMP2 [YEL017C-A] and PMA2 [YPL036W]) or YND1 [YER005W]

2. (R,R)-butanediol transport
   (R,R)-2,3-butanediol (s_0035) ⇌ (R,R)-2,3-butanediol (s_0036)  (cytoplasm)

3. 2-methylbutyl transport
   2-methylbutyl acetate (s_0172) → 2-methylbutyl acetate (s_0173)  (cytoplasm)

4. 5-formyltetrahydrofolic acid transport
   5-formyltetrahydrofolic acid (s_0320) ⇌ 5-formyltetrahydrofolic acid (s_0319)  (cytoplasm)

5. acetic ester transport
   ethyl acetate (s_0685) → ethyl acetate (s_0686)  (cytoplasm)

6. adenosine transport
   adenosine (s_0387) + H+ (s_0796) → adenosine (s_0386) + H+ (s_0794)  (cytoplasm)
   Genes: FUN26 [YAL022C]

7. ammonia transport
   ammonium (s_0420) ⇌ ammonium (s_0419)  (cytoplasm)
   Genes: ATO3 [YDR384C] or MEP1 [YGR121C] or MEP2 [YNL142W] or MEP3 [YPR138C]

8. cytidine transport
   cytidine (s_0544) + H+ (s_0796) → cytidine (s_0543) + H+ (s_0794)  (cytoplasm)
   Genes: FUN26 [YAL022C]

9. D-fructose transport
   D-fructose (s_0554) → D-fructose (s_0553)  (cytoplasm)
   Genes: HXT15 [YDL245C] or HXT7 [YDR342C] or HXT6 [YDR343C] or HXT3 [YDR345C] or HXT13 [YEL069C] or HXT10 [YFL011W] or HXT4 [YHR092C] or HXT1 [YHR094C] or HXT5 [YHR096C] or HXT8 [YJL214W] or HXT9 [YJL219W] or HXT16 [YJR158W] or HXT2 [YMR011W] or HXT17 [YNR072W] or HXT11 [YOL156W]
   Note: equation curated (Issue #332)

10. D-mannose transport
   D-mannose (s_0572) + H+ (s_0796) → D-mannose (s_0571) + H+ (s_0794)  (cytoplasm)
   Genes: HXT15 [YDL245C] or HXT7 [YDR342C] or HXT1 [YHR094C] or HXT6 [YDR343C] or HXT3 [YDR345C] or HXT13 [YEL069C] or HXT10 [YFL011W] or HXT5 [YHR096C] or HXT8 [YJL214W] or HXT9 [YJL219W] or HXT16 [YJR158W] or HXT17 [YNR072W] or HXT11 [YOL156W]

11. episterol transport
   episterol (s_0659) ⇌ episterol (s_0657)  (cytoplasm)
   Genes: PDR11 [YIL013C] or AUS1 [YOR011W]

12. ergosterol transport
   ergosterol (s_0668) ⇌ ergosterol (s_0666)  (cytoplasm)
   Genes: PDR11 [YIL013C] or AUS1 [YOR011W]

13. fecosterol transport
   fecosterol (s_0702) ⇌ fecosterol (s_0700)  (cytoplasm)
   Genes: PDR11 [YIL013C] or AUS1 [YOR011W]

14. folic acid transport
   folate (s_0720) ⇌ folate (s_0719)  (cytoplasm)

15. glucose transport
   D-glucose (s_0565) → D-glucose (s_0563)  (cytoplasm)
   Genes: HXT15 [YDL245C] or MPH2 [YDL247W] or HXT7 [YDR342C] or HXT6 [YDR343C] or HXT3 [YDR345C] or STL1 [YDR536W] or HXT13 [YEL069C] or HXT10 [YFL011W] or HXT4 [YHR092C] or HXT1 [YHR094C] or HXT5 [YHR096C] or HXT8 [YJL214W] or HXT9 [YJL219W] or HXT16 [YJR158W] or MPH3 [YJR160C] or GAL2 [YLR081W] or HXT2 [YMR011W] or HXT17 [YNR072W] or HXT11 [YOL156W] or CIN10 [YDR387C]

16. glycerol transport
   glycerol (s_0766) + H+ (s_0796) → glycerol (s_0765) + H+ (s_0794)  (cytoplasm)
   Genes: STL1 [YDR536W] or GUP1 [YGL084C] or GUP2 [YPL189W]

17. inositol transport
   H+ (s_0796) + myo-inositol (s_1154) → H+ (s_0794) + myo-inositol (s_1153)  (cytoplasm)
   Genes: ITR1 [YDR497C] or ITR2 [YOL103W]

18. iron (II) transport
   iron(2+) (s_0925) → iron(2+) (s_0924)  (cytoplasm)
   Genes: FET4 [YMR319C] or FET3 [YMR058W]

19. isoamyl acetate transport
   isoamyl acetate (s_0927) → isoamyl acetate (s_0928)  (cytoplasm)

20. isobutyl acetate transport
   isobutyl acetate (s_0935) → isobutyl acetate (s_0936)  (cytoplasm)

21. L-arganine transport
   H+ (s_0796) + L-arginine (s_0966) ⇌ H+ (s_0794) + L-arginine (s_0965)  (cytoplasm)
   Genes: CAN1 [YEL063C] or GAP1 [YKR039W] or ALP1 [YNL270C]

22. L-asparagine transport
   H+ (s_0796) + L-asparagine (s_0970) ⇌ H+ (s_0794) + L-asparagine (s_0969)  (cytoplasm)
   Genes: AGP1 [YCL025C] or GNP1 [YDR508C] or GAP1 [YKR039W] or DIP5 [YPL265W]

23. L-cystine transport
   H+ (s_0796) + L-cysteine (s_0982) ⇌ H+ (s_0794) + L-cysteine (s_0981)  (cytoplasm)
   Genes: BAP2 [YBR068C] or TAT1 [YBR069C] or AGP1 [YCL025C] or BAP3 [YDR046C] or GNP1 [YDR508C] or GAP1 [YKR039W] or TAT2 [YOL020W]

24. L-glutamine transport
   H+ (s_0796) + L-glutamine (s_1000) ⇌ H+ (s_0794) + L-glutamine (s_0999)  (cytoplasm)
   Genes: AGP1 [YCL025C] or GNP1 [YDR508C] or GAP1 [YKR039W] or DIP5 [YPL265W]

25. L-histidine transport
   H+ (s_0796) + L-histidine (s_1007) ⇌ H+ (s_0794) + L-histidine (s_1006)  (cytoplasm)
   Genes: TAT1 [YBR069C] or HIP1 [YGR191W] or GAP1 [YKR039W]

26. L-isoleucine transport
   H+ (s_0796) + L-isoleucine (s_1017) ⇌ H+ (s_0794) + L-isoleucine (s_1016)  (cytoplasm)
   Genes: BAP2 [YBR068C] or TAT1 [YBR069C] or AGP1 [YCL025C] or BAP3 [YDR046C] or GAP1 [YKR039W]

27. L-leucine transport
   H+ (s_0796) + L-leucine (s_1022) ⇌ H+ (s_0794) + L-leucine (s_1021)  (cytoplasm)
   Genes: BAP2 [YBR068C] or TAT1 [YBR069C] or AGP1 [YCL025C] or BAP3 [YDR046C] or GNP1 [YDR508C] or GAP1 [YKR039W]

28. L-lysine transport
   H+ (s_0796) + L-lysine (s_1026) ⇌ H+ (s_0794) + L-lysine (s_1025)  (cytoplasm)
   Genes: GAP1 [YKR039W] or LYP1 [YNL268W]

29. L-methionine transport
   H+ (s_0796) + L-methionine (s_1030) ⇌ H+ (s_0794) + L-methionine (s_1029)  (cytoplasm)
   Genes: BAP2 [YBR068C] or AGP1 [YCL025C] or BAP3 [YDR046C] or GNP1 [YDR508C] or MUP1 [YGR055W] or MUP3 [YHL036W] or GAP1 [YKR039W]

30. L-phenylalanine transport
   H+ (s_0796) + L-phenylalanine (s_1033) ⇌ H+ (s_0794) + L-phenylalanine (s_1032)  (cytoplasm)
   Genes: BAP2 [YBR068C] or AGP1 [YCL025C] or BAP3 [YDR046C] or GAP1 [YKR039W] or TAT2 [YOL020W]

31. L-serine transport
   H+ (s_0796) + L-serine (s_1041) ⇌ H+ (s_0794) + L-serine (s_1039)  (cytoplasm)
   Genes: AGP1 [YCL025C] or GNP1 [YDR508C] or AGP3 [YFL055W] or GAP1 [YKR039W] or DIP5 [YPL265W] or TMS1 [YDR105C]

32. L-threonine transport
   H+ (s_0796) + L-threonine (s_1046) ⇌ H+ (s_0794) + L-threonine (s_1045)  (cytoplasm)
   Genes: AGP1 [YCL025C] or GNP1 [YDR508C] or GAP1 [YKR039W]

33. L-tryptophan transport
   H+ (s_0796) + L-tryptophan (s_1049) ⇌ H+ (s_0794) + L-tryptophan (s_1048)  (cytoplasm)
   Genes: BAP2 [YBR068C] or TAT1 [YBR069C] or BAP3 [YDR046C] or GAP1 [YKR039W] or TAT2 [YOL020W]

34. L-tyrosine transport
   H+ (s_0796) + L-tyrosine (s_1052) ⇌ H+ (s_0794) + L-tyrosine (s_1051)  (cytoplasm)
   Genes: BAP2 [YBR068C] or TAT1 [YBR069C] or AGP1 [YCL025C] or BAP3 [YDR046C] or GAP1 [YKR039W] or TAT2 [YOL020W]

35. L-valine transport
   H+ (s_0796) + L-valine (s_1057) ⇌ H+ (s_0794) + L-valine (s_1056)  (cytoplasm)
   Genes: BAP2 [YBR068C] or TAT1 [YBR069C] or AGP1 [YCL025C] or BAP3 [YDR046C] or GAP1 [YKR039W]

36. lanosterol transport
   lanosterol (s_1061) ⇌ lanosterol (s_1059)  (cytoplasm)
   Genes: PDR11 [YIL013C] or AUS1 [YOR011W]

37. phenethyl acetate transport
   phenethyl acetate (s_1316) → phenethyl acetate (s_1317)  (cytoplasm)

38. phosphate transport
   H+ (s_0796) + phosphate (s_1324) ⇌ H+ (s_0794) + phosphate (s_1322)  (cytoplasm)
   Genes: PHO89 [YBR296C] or PHO87 [YCR037C] or PHO90 [YJL198W] or PHO84 [YML123C] or PHO91 [YNR013C]

39. potassium transport
   H+ (s_0796) + potassium (s_1374) ⇌ H+ (s_0794) + potassium (s_1373)  (cytoplasm)
   Genes: NHX1 [YDR456W] or TRK1 [YJL129C]

40. putrescine transport
   H+ (s_0794) + putrescine (s_1390) ⇌ H+ (s_0796) + putrescine (s_1389)  (cytoplasm)
   Genes: TPO1 [YLL028W] or TPO4 [YOR273C]

41. sodium proton antiporter
   H+ (s_0796) + sodium (s_1437) ⇌ H+ (s_0794) + sodium (s_1438)  (cytoplasm)
   Genes: NHX1 [YDR456W] or NHA1 [YLR138W]

42. spermidine transport
   H+ (s_0794) + spermidine (s_1440) ⇌ H+ (s_0796) + spermidine (s_1439)  (cytoplasm)
   Genes: AGP2 [YBR132C] or DUR3 [YHL016C] or GAP1 [YKR039W] or TPO1 [YLL028W] or TPO4 [YOR273C] or SAM3 [YPL274W]

43. spermine transport
   H+ (s_0794) + spermine (s_1443) ⇌ H+ (s_0796) + spermine (s_1442)  (cytoplasm)
   Genes: TPO2 [YGR138C] or TPO1 [YLL028W] or TPO4 [YOR273C] or TPO3 [YPR156C]

44. sulfate uniport
   sulphate (s_1468) → sulphate (s_1467)  (cytoplasm)
   Genes: SUL1 [YBR294W] or SUL2 [YLR092W]

45. taurine transport
   taurine (s_1471) ⇌ taurine (s_1472)  (cytoplasm)

46. thiamine transport
   H+ (s_0796) + thiamine (s_1490) → H+ (s_0794) + thiamine (s_1489)  (cytoplasm)
   Genes: THI7 [YLR237W] or NRT1 [YOR071C] or THI72 [YOR192C]
   Note: MetaNetX ID curated (PR #220)

47. uracil transport
   H+ (s_0796) + uracil (s_1551) → H+ (s_0794) + uracil (s_1550)  (cytoplasm)
   Genes: FUR4 [YBR021W]

48. water diffusion
   H2O (s_0805) ⇌ H2O (s_0803)  (cytoplasm)
   Genes: AQY2 [YLL052C] or AQY1 [YPR192W]

49. 2-isopropylmalate transport
   2-isopropylmalate (s_0162) ⇌ 2-isopropylmalate (s_0163)  (cytoplasm)

50. 2-methyl-1-butanol transport
   2-methylbutanol (s_0169) ⇌ 2-methylbutanol (s_0170)  (cytoplasm)

51. 2-methylbutanal transport
   2-methylbutanal (s_0166) ⇌ 2-methylbutanal (s_0167)  (cytoplasm)

52. 2-methylpropanal transport
   isobutyraldehyde (s_0937) ⇌ isobutyraldehyde (s_0938)  (cytoplasm)

53. 2-phenylethanol transport
   2-phenylethanol (s_0186) ⇌ 2-phenylethanol (s_0185)  (cytoplasm)

54. 3-methyl-oxopentanoate trasport
   (S)-3-methyl-2-oxopentanoate (s_0058) ⇌ (S)-3-methyl-2-oxopentanoate (s_0056)  (cytoplasm)

55. 3-methylbutanal transport
   3-methylbutanal (s_0234) ⇌ 3-methylbutanal (s_0235)  (cytoplasm)
   Note: MetaNetX ID curated (PR #220)

56. 4-aminobenzoate transport
   4-aminobenzoate (s_0271) ⇌ 4-aminobenzoate (s_0272)  (cytoplasm)

57. 7,8-diaminononanoate transport
   7,8-diaminononanoate (s_0342) ⇌ 7,8-diaminononanoate (s_0341)  (cytoplasm)

58. acetaldehyde transport
   acetaldehyde (s_0360) ⇌ acetaldehyde (s_0359)  (cytoplasm)

59. citrate transport
   citrate (s_0523) ⇌ citrate (s_0522)  (cytoplasm)

60. CO2 transport
   carbon dioxide (s_0456) ⇌ carbon dioxide (s_0458)  (cytoplasm)

61. D-glucosamine 6-phosphate uniport
   alpha-D-glucosamine 6-phosphate (s_0413) ⇌ alpha-D-glucosamine 6-phosphate (s_0412)  (cytoplasm)

62. D-sorbitol transport
   D-glucitol (s_0562) ⇌ D-glucitol (s_0561)  (cytoplasm)
   Genes: HXT15 [YDL245C] or HXT13 [YEL069C] or HXT16 [YJR158W] or HXT17 [YNR072W]

63. deoxyadenosine transport
   2'-deoxyadenosine (s_0133) → 2'-deoxyadenosine (s_0132)  (cytoplasm)

64. deoxycytidine transport
   deoxycytidine (s_0611) → deoxycytidine (s_0610)  (cytoplasm)

65. deoxyguanosine transport
   2'-deoxyguanosine (s_0135) → 2'-deoxyguanosine (s_0134)  (cytoplasm)

66. deoxyinosine transport
   2'-deoxyinosine (s_0137) → 2'-deoxyinosine (s_0136)  (cytoplasm)

67. dTTP uniport
   dTTP (s_0651) ⇌ dTTP (s_0650)  (cytoplasm)

68. ethanol transport
   ethanol (s_0680) ⇌ ethanol (s_0681)  (cytoplasm)

69. myristate (n-C14:0) transport
   myristate (s_1163) ⇌ myristate (s_1161)  (cytoplasm)

70. formate transport
   fumarate (s_0726) ⇌ fumarate (s_0725)  (cytoplasm)

71. glycoaldehyde transport
   glycolaldehyde (s_0776) ⇌ glycolaldehyde (s_0775)  (cytoplasm)

72. guanosine transport
   guanosine (s_0791) → guanosine (s_0790)  (cytoplasm)

73. H+ diffusion
   H+ (s_0796) → H+ (s_0794)  (cytoplasm)

74. hypoxanthine transport
   hypoxanthine (s_0844) ⇌ hypoxanthine (s_0843)  (cytoplasm)

75. indole-3-acetaldehyde transport
   indol-3-ylacetaldehyde (s_0850) ⇌ indol-3-ylacetaldehyde (s_0851)  (cytoplasm)

76. inosine transport
   inosine (s_0857) → inosine (s_0856)  (cytoplasm)

77. isoamyl alcohol transport
   isoamylol (s_0929) ⇌ isoamylol (s_0930)  (cytoplasm)

78. isobutyl alcohol transport
   isobutanol (s_0932) ⇌ isobutanol (s_0933)  (cytoplasm)

79. L-arabinitol transport
   L-arabinitol (s_0962) ⇌ L-arabinitol (s_0961)  (cytoplasm)

80. L-homoserine transport
   L-homoserine (s_1015) ⇌ L-homoserine (s_1014)  (cytoplasm)

81. L-malate transport
   (S)-malate (s_0067) ⇌ (S)-malate (s_0066)  (cytoplasm)

82. alpha-ketoglutarate/malate transporter
   (S)-malate (s_0067) + 2-oxoglutarate (s_0180) ⇌ (S)-malate (s_0066) + 2-oxoglutarate (s_0181)  (cytoplasm)

83. 2-oxoglutarate transport
   2-oxoglutarate (s_0181) ⇌ 2-oxoglutarate (s_0180)  (cytoplasm)

84. L-sorbitol transport
   L-glucitol (s_0990) ⇌ L-glucitol (s_0989)  (cytoplasm)
   Genes: HXT15 [YDL245C] or HXT13 [YEL069C] or HXT16 [YJR158W] or HXT17 [YNR072W]

85. L-sorbose transport
   L-sorbose (s_1044) ⇌ L-sorbose (s_1043)  (cytoplasm)
   Genes: HXT15 [YDL245C] or HXT7 [YDR342C] or HXT6 [YDR343C] or HXT3 [YDR345C] or HXT13 [YEL069C] or HXT10 [YFL011W] or HXT4 [YHR092C] or HXT5 [YHR096C] or HXT8 [YJL214W] or HXT9 [YJL219W] or HXT16 [YJR158W] or HXT17 [YNR072W] or HXT11 [YOL156W]

86. NMN transport
   NMN (s_1225) → NMN (s_1224)  (cytoplasm)

87. O2 transport
   oxygen (s_1277) ⇌ oxygen (s_1275)  (cytoplasm)

88. oxaloacetate transport
   oxaloacetate (s_1271) ⇌ oxaloacetate (s_1272)  (cytoplasm)

89. PAP uniport
   adenosine 3',5'-bismonophosphate (s_0391) ⇌ adenosine 3',5'-bismonophosphate (s_0390)  (cytoplasm)

90. phenylacetaldehyde transport
   phenylacetaldehyde (s_1318) ⇌ phenylacetaldehyde (s_1319)  (cytoplasm)

91. succinate transport
   succinate (s_1459) ⇌ succinate (s_1458)  (cytoplasm)

92. thymidine transport
   thymidine (s_1494) ⇌ thymidine (s_1493)  (cytoplasm)

93. tryptophol transport
   tryptophol (s_1529) ⇌ tryptophol (s_1530)  (cytoplasm)

94. xanthine transport
   9H-xanthine (s_0358) ⇌ 9H-xanthine (s_0357)  (cytoplasm)

95. xanthosine transport
   xanthosine (s_1564) → xanthosine (s_1563)  (cytoplasm)

96. 14-demethyllanosterol transport
   14-demethyllanosterol (s_2766) ⇌ 14-demethyllanosterol (s_0122)  (cytoplasm)

97. ergosta-5,7,22,24(28)-tetraen-3beta-ol transport
   ergosta-5,7,22,24(28)-tetraen-3beta-ol (s_2768) ⇌ ergosta-5,7,22,24(28)-tetraen-3beta-ol (s_0662)  (cytoplasm)

98. octanoate (n-C8:0) transport
   octanoate (s_1250) ⇌ octanoate (s_1248)  (cytoplasm)

99. decanoate (n-C10:0) transport
   decanoate (s_0597) ⇌ decanoate (s_0595)  (cytoplasm)

100. Broad-range acid phosphatase DET1 (EC 3.1.3.-) (Decreased ergosterol transport protein 1)
   ATP + H2O + sterols ⇌ ADP + H+ + phosphate + sterols  (cytoplasm)
   Genes: DET1 [YDR051C] or YOL075C
   Note: added after new annotation (PR #142)

101. glycerol 2-phosphate(2-) transport
   glycerol 2-phosphate(2-) (s_4063) ⇌ glycerol 2-phosphate(2-) (s_4062)  (cytoplasm)

102. L-Threonine phosphate transport in via proton symport
   H+ (s_0796) + O-phospho-L-threonine (s_4065) ⇌ H+ (s_0794) + O-phospho-L-threonine (s_4064)  (cytoplasm)

103. Guanosine transport via proton symport
   H+ (s_0796) + guanosine 2'-monophosphate (s_4067) ⇌ H+ (s_0794) + guanosine 2'-monophosphate (s_4066)  (cytoplasm)
   Note: added after the Biolog update (PR #149); guanosine 2'-monophosphate_P Source

104. Guanosine transport via proton symport(for 3'-GMP)
   H+ (s_0796) + 3'-GMP (s_4069) ⇌ H+ (s_0794) + 3'-GMP (s_4068)  (cytoplasm)
   Note: added after the Biolog update (PR #149); 3'-GMP_P Source

105. 2-Phosphoglycolate transport in/out via proton symport
   H+ (s_0796) + 2-phosphoglycolate (s_4070) ⇌ H+ (s_0794) + 2-phosphoglycolate (s_4071)  (cytoplasm)

106. cysteamine S-phosphate transport via proton symport
   cysteamine S-phosphate (s_4075) ⇌ cysteamine S-phosphate (s_4072)  (cytoplasm)
   Note: added after the Biolog update (PR #149); cysteamine S-phosphate_P Source

107. 2-aminobutyrate transport
   H+ (s_0796) + 2-aminobutanoate (s_4080) ⇌ H+ (s_0794) + 2-aminobutanoate (s_4079)  (cytoplasm)
   Note: added after the Biolog update (PR #149); 2-aminobutanoate_N Source

108. Uridine 2'-phosphate transport in via proton symport
   H+ (s_0796) + uridine 2'-phosphate (s_4082) ⇌ H+ (s_0794) + uridine 2'-phosphate (s_4081)  (cytoplasm)

109. 3'-UMP transport in via proton symport
   H+ (s_0796) + 3'-UMP (s_4084) ⇌ H+ (s_0794) + 3'-UMP (s_4083)  (cytoplasm)

110. Gly-Met transport via proton symport
   H+ (s_0796) + Gly-Met (s_4085) ⇌ H+ (s_0794) + Gly-Met (s_4086)  (cytoplasm)
   Genes: DAL5 [YJR152W] or PTR2 [YKR093W]

111. N-phosphocreatine transport
   H+ (s_0796) + N-phosphocreatine (s_4090) ⇌ H+ (s_0794) + N-phosphocreatine (s_4088)  (cytoplasm)
   Note: added after the Biolog update (PR #149); N-phosphocreatine_P Source

112. creatinine transport
   H+ (s_0796) + creatinine (s_4091) ⇌ H+ (s_0794) + creatinine (s_4089)  (cytoplasm)
   Note: added after the Biolog update (PR #149); N-phosphocreatine_P Source

113. L-arginine phosphate transport in/out via proton symport
   H+ (s_0796) + N(omega)-phospho-L-arginine (s_4093) ⇌ H+ (s_0794) + N(omega)-phospho-L-arginine (s_4092)  (cytoplasm)

114. Tripolyphosphate transport in via proton symport
   H+ (s_0796) + triphosphate (s_4099) ⇌ H+ (s_0794) + triphosphate (s_4098)  (cytoplasm)

115. Cytidine- 2'- Monophosphate transport in via proton symport
   H+ (s_0796) + cytidine 2'-phosphate (s_4101) ⇌ H+ (s_0794) + cytidine 2'-phosphate (s_4100)  (cytoplasm)

116. 2',3'-Cyclic UMP transport in via proton symport
   H+ (s_0796) + 2',3'-cyclic UMP (s_4103) ⇌ H+ (s_0794) + 2',3'-cyclic UMP (s_4102)  (cytoplasm)

117. 3-Sulfino-L-alanine transport via proton antiport
   H+ (s_0796) + 3-sulfino-L-alanine (s_4105) ⇌ H+ (s_0794) + 3-sulfino-L-alanine (s_4104)  (cytoplasm)

118. 3AMP transport via diffusion (extracellular to periplasm)
   3'-AMP (s_4107) ⇌ 3'-AMP (s_4106)  (cytoplasm)

119. Palatinose transport in via proton symport
   H+ (s_0796) + 6-O-alpha-D-glucopyranosyl-D-fructofuranose (s_4109) ⇌ H+ (s_0794) + 6-O-alpha-D-glucopyranosyl-D-fructofuranose (s_4108)  (cytoplasm)

120. Acetylcysteine transport via proton symport
   H+ (s_0796) + N-acetyl-L-cysteine (s_4111) ⇌ H+ (s_0794) + N-acetyl-L-cysteine (s_4110)  (cytoplasm)

121. etrathionate transport via diffusion
   tetrathionate (s_4114) ⇌ tetrathionate (s_4112)  (cytoplasm)

122. 5-Dehydro-D-gluconate transport via proton symport
   H+ (s_0796) + 5-dehydro-D-gluconate (s_4118) ⇌ H+ (s_0794) + 5-dehydro-D-gluconate (s_4117)  (cytoplasm)

123. ala-L-asp-L transport via proton symport
   H+ (s_0796) + Ala-Asp (s_4119) ⇌ H+ (s_0794) + Ala-Asp (s_4120)  (cytoplasm)
   Genes: DAL5 [YJR152W] or PTR2 [YKR093W]

124. 2',3'-Cyclic CMP transport in via proton symport
   H+ (s_0796) + 2',3'-cyclic CMP (s_4127) ⇌ H+ (s_0794) + 2',3'-cyclic CMP (s_4126)  (cytoplasm)

125. Methanol diffusion
   methanol (s_4123) → methanol (s_4124)  (cytoplasm)

126. alpha-Methyl-D-glucoside transport via proton symport
   H+ (s_0796) + methyl alpha-D-glucopyranoside (s_4125) ⇌ H+ (s_0794) + methyl alpha-D-glucopyranoside (s_4122)  (cytoplasm)

127. D-tagatose uptake via diffusion
   D-tagatose (s_4130) ⇌ D-tagatose (s_4128)  (cytoplasm)
   Genes: HXT15 [YDL245C] or HXT7 [YDR342C] or HXT6 [YDR343C] or HXT3 [YDR345C] or HXT13 [YEL069C] or HXT10 [YFL011W] or HXT4 [YHR092C] or HXT1 [YHR094C] or HXT5 [YHR096C] or HXT8 [YJL214W] or HXT9 [YJL219W] or HXT16 [YJR158W] or HXT2 [YMR011W] or HXT17 [YNR072W] or HXT11 [YOL156W]
   Note: added after the Biolog update (PR #149); D-tagatose_C Source

128. Ala-Gln transport via proton symport
   H+ (s_0796) + Ala-Gln (s_4034) ⇌ H+ (s_0794) + Ala-Gln (s_4035)  (cytoplasm)
   Genes: DAL5 [YJR152W] or PTR2 [YKR093W]

129. Ala-Thr transport via proton symport (extracellular to cytosol)
   H+ (s_0796) + Ala-Thr (s_4040) ⇌ H+ (s_0794) + Ala-Thr (s_4041)  (cytoplasm)
   Genes: DAL5 [YJR152W] or PTR2 [YKR093W]
   Note: added after the Biolog update (PR #149); Ala-Thr_N Source

130. Gly-Asn transport via proton symport (extracellular to cytosol)
   H+ (s_0796) + Gly-Asn (s_4053) ⇌ H+ (s_0794) + Gly-Asn (s_4054)  (cytoplasm)
   Genes: DAL5 [YJR152W] or PTR2 [YKR093W]
   Note: added after the Biolog update (PR #149); Gly-Asn_N Source

131. glycerol 1-phosphate transport
   glycerol 1-phosphate (s_4049) ⇌ glycerol 1-phosphate (s_4048)  (cytoplasm)
   Note: added after the Biolog update (PR #149); glycerol 1-phosphate_P Source

132. D-O-Phosphoserine transport in/out via proton symport
   H+ (s_0796) + O-phosphonatooxy-D-serine(2-) (s_4078) ⇌ H+ (s_0794) + O-phosphonatooxy-D-serine(2-) (s_4077)  (cytoplasm)

133. L-alanyl-L-glutamate transport in via proton symport
   H+ (s_0796) + Ala-Glu (s_4037) ⇌ H+ (s_0794) + Ala-Glu (s_4038)  (cytoplasm)
   Genes: DAL5 [YJR152W] or PTR2 [YKR093W]

134. L-Cysteate transport via proton symport
   H+ (s_0796) + L-cysteate (s_4139) ⇌ H+ (s_0794) + L-cysteate (s_4138)  (cytoplasm)

135. 2-Hydroxyethanesulfonate transport via proton symport
   H+ (s_0796) + 2-hydroxyethane-1-sulfonate (s_4116) ⇌ H+ (s_0794) + 2-hydroxyethane-1-sulfonate (s_4115)  (cytoplasm)

136. 3-Oxalomalate transport via proton symport
   H+ (s_0796) + 3-oxalomalate(3-) (s_4137) ⇌ H+ (s_0794) + 3-oxalomalate(3-) (s_4136)  (cytoplasm)

137. Gly-Gln transport via proton symport
   H+ (s_0796) + Gly-Gln (s_4056) ⇌ H+ (s_0794) + Gly-Gln (s_4057)  (cytoplasm)
   Genes: DAL5 [YJR152W] or PTR2 [YKR093W]

138. N-Acetylmethionine transport via proton symport
   H+ (s_0796) + N(alpha)-acetyl-L-methionine (s_4135) ⇌ H+ (s_0794) + N(alpha)-acetyl-L-methionine (s_4134)  (cytoplasm)

139. Phosphotyrosine transport via proton symport
   H+ (s_0796) + O(4)-phospho-L-tyrosine (s_4097) ⇌ H+ (s_0794) + O(4)-phospho-L-tyrosine (s_4096)  (cytoplasm)

140. Ala-His transport via proton symport
   H+ (s_0796) + Ala-His (s_4050) ⇌ H+ (s_0794) + Ala-His (s_4051)  (cytoplasm)
   Genes: DAL5 [YJR152W] or PTR2 [YKR093W]

141. thymidine 3-monophosphate transport
   thymidine 3'-monophosphate (s_4045) ⇌ thymidine 3'-monophosphate (s_4044)  (cytoplasm)
   Note: added after the Biolog update (PR #149); thymidine 3'-monophosphate_P Source

142. thymidine 5-monophosphate transport
   thymidine 5'-monophosphate (s_4047) ⇌ thymidine 5'-monophosphate (s_4046)  (cytoplasm)
   Note: added after the Biolog update (PR #149); thymidine 5'-monophosphate_P Source

143. Gly-Glu transport via proton symport (extracellular to cytosol)
   H+ (s_0796) + Gly-Glu (s_4059) ⇌ H+ (s_0794) + Gly-Glu (s_4060)  (cytoplasm)
   Genes: DAL5 [YJR152W] or PTR2 [YKR093W]
   Note: added after the Biolog update (PR #149); Gly-Glu_N Source

144. 23cGMP transport via diffusion (extracellular to periplasm)
   2',3'-cyclic GMP (s_4095) ⇌ 2',3'-cyclic GMP (s_4094)  (cytoplasm)

145. D-Glycerate 2-phosphate transport in/out via proton symport
   H+ (s_0796) + 2-phospho-D-glyceric acid (s_4141) ⇌ 2-phospho-D-glyceric acid (s_0188) + H+ (s_0794)  (cytoplasm)

146. 3-Phospho-D-glycerate transport in/out via proton symport
   H+ (s_0796) + 3-phosphonato-D-glycerate(3-) (s_4142) ⇌ 3-phosphonato-D-glycerate(3-) (s_0260) + H+ (s_0794)  (cytoplasm)

147. D-glucose 1-phosphate transport via diffusion
   D-glucose 1-phosphate (s_4145) ⇌ D-glucose 1-phosphate (s_0567)  (cytoplasm)

148. carbamoyl phosphate nuclear transport via diffusion
   carbamoyl phosphate (s_4146) ⇌ carbamoyl phosphate (s_0455)  (cytoplasm)

149. Met-Ala transport via proton symport (extracellular to cytosol)
   H+ (s_0796) + Met-Ala (s_4143) ⇌ H+ (s_0794) + Met-Ala (s_4144)  (cytoplasm)
   Genes: DAL5 [YJR152W] or PTR2 [YKR093W]
   Note: added after the Biolog update (PR #149); Met-Ala_N Source

150. O-Phospho-L-serine transport in via proton symport
   H+ (s_0796) + 3-phospho-serine (s_4147) ⇌ 3-phospho-serine (s_0259) + H+ (s_0794)  (cytoplasm)

151. GMP transport via proton symport
   H+ (s_0796) + GMP (s_4148) ⇌ GMP (s_0782) + H+ (s_0794)  (cytoplasm)

152. myo-inositol phosphate transport via diffusion (extracellular to periplasm)
   myo-inositol hexakisphosphate (s_4149) ⇌ myo-inositol hexakisphosphate (s_1158)  (cytoplasm)

153. D-glucose 6-phosphate transport
   D-glucose 6-phosphate (s_4150) ⇌ D-glucose 6-phosphate (s_0568)  (cytoplasm)

154. UMP transport
   UMP (s_4151) ⇌ UMP (s_1545)  (cytoplasm)

155. Phosphoenolpyruvate transport in via proton symport
   H+ (s_0796) + phosphoenolpyruvate (s_4152) ⇌ H+ (s_0794) + phosphoenolpyruvate (s_1360)  (cytoplasm)

156. Mannose 6-phosphate transport via diffusion (extracellular to periplasm)
   D-mannose 6-phosphate (s_4153) ⇌ D-mannose 6-phosphate (s_0574)  (cytoplasm)

157. O-Phosphoryl-Ethanolamine transport in via proton symport
   H+ (s_0796) + O-phosphoethanolamine (s_4154) ⇌ H+ (s_0794) + O-phosphoethanolamine (s_1239)  (cytoplasm)
   Genes: DNF2 [YDR093W]

158. 6-Phospho-D-gluconate transport in/out via proton symport
   H+ (s_0796) + 6-phospho-D-gluconate (s_4155) ⇌ 6-phospho-D-gluconate (s_0340) + H+ (s_0794)  (cytoplasm)

159. MAN1P transport in/out via proton symport
   H+ (s_0796) + D-mannose 1-phosphate (s_4156) ⇌ D-mannose 1-phosphate (s_0573) + H+ (s_0794)  (cytoplasm)

160. Pyrophosphate transport in via proton symport
   2 H+ (s_0796) + diphosphate (s_4157) ⇌ diphosphate (s_0633) + 2 H+ (s_0794)  (cytoplasm)

161. Choline phosphate intracellular transport
   choline phosphate (s_4158) ⇌ choline phosphate (s_0514)  (cytoplasm)
   Note: added after the Biolog update (PR #149); choline phosphate_P Source

162. thiosulfate transport
   thiosulfate (s_4159) ⇌ thiosulfate (s_4113)  (cytoplasm)

163. AMP transport in/out via proton symport
   H+ (s_0796) + AMP (s_4160) ⇌ AMP (s_0423) + H+ (s_0794)  (cytoplasm)

164. 23cAMP transport via diffusion (extracellular to periplasm)
   2',3'-cyclic AMP (s_4161) ⇌ 2',3'-cyclic AMP (s_0131)  (cytoplasm)

165. Adenosine- 2'-Monophosphate transport in via proton symport
   H+ (s_0796) + adenosine 2'-phosphate (s_4162) ⇌ adenosine 2'-phosphate (s_0389) + H+ (s_0794)  (cytoplasm)

166. CMP transport in/out via proton symport
   H+ (s_0796) + CMP (s_4163) ⇌ CMP (s_0526) + H+ (s_0794)  (cytoplasm)

167. D-glucosamine transport via diffusion (extracellular to periplasm)
   D-Glucosamine (s_4164) ⇌ D-Glucosamine (s_3953)  (cytoplasm)

168. Dihydroxyacetone transport via facilitated diffusion
   glycerone (s_4167) ⇌ glycerone (s_0771)  (cytoplasm)

169. Ala-Leu transport via proton symport (extracellular to cytosol)
   H+ (s_0796) + Ala-Leu (s_4168) ⇌ H+ (s_0794) + Ala-Leu (s_4169)  (cytoplasm)
   Genes: DAL5 [YJR152W] or PTR2 [YKR093W]
   Note: added after the Biolog update (PR #149); Ala-Leu_N Source

170. L-alanylglycine transport via proton antiport
   H+ (s_0796) + Ala-Gly (s_4170) ⇌ H+ (s_0794) + Ala-Gly (s_4171)  (cytoplasm)
   Genes: DAL5 [YJR152W] or PTR2 [YKR093W]

171. N-acetyl-L-glutamate transport
   N-acetyl-L-glutamate (s_4172) ⇌ N-acetyl-L-glutamate (s_4173)  (cytoplasm)
   Note: added after the Biolog update (PR #149); N-acetyl-L-glutamate_N Source

172. Lipoamide transport via proton symport
   H+ (s_0796) + lipoamide (s_4174) ⇌ H+ (s_0794) + lipoamide (s_4175)  (cytoplasm)

173. L-methionine S-oxide transport via diffusion (extracellular)
   L-Methionine S-oxide (s_4176) ⇌ L-Methionine S-oxide (s_3837)  (cytoplasm)

174. Cysteamine transport via proton antiport
   H+ (s_0796) + cysteamine (s_4074) ⇌ H+ (s_0794) + cysteamine (s_4073)  (cytoplasm)

175. Ca(2+) transport
   H+ (s_0796) + Ca(2+) (s_4199) ⇌ H+ (s_0794) + Ca(2+) (s_3880)  (cytoplasm)
   Genes: SMF1 [YOL122C]
   Note: added for BiomassUpdate (PR #174)

176. chloride transport
   chloride (s_4200) ⇌ chloride (s_3778)  (cytoplasm)
   Genes: BOR1 [YNL275W]
   Note: added for BiomassUpdate (PR #174)

177. Cu2(+) transport
   H+ (s_0796) + Cu2(+) (s_4201) ⇌ H+ (s_0794) + Cu2(+) (s_4019)  (cytoplasm)
   Genes: SMF1 [YOL122C]
   Note: added for BiomassUpdate (PR #174)

178. Mn(2+) transport
   H+ (s_0796) + Mn(2+) (s_4202) ⇌ H+ (s_0794) + Mn(2+) (s_3801)  (cytoplasm)
   Genes: ALR1 [YOL130W]
   Note: added for BiomassUpdate (PR #174)

179. Zn(2+) transport
   H+ (s_0796) + Zn(2+) (s_4203) ⇌ H+ (s_0794) + Zn(2+) (s_3822)  (cytoplasm)
   Genes: ZRT1 [YGL255W] or ZRT2 [YLR130C]
   Note: added for BiomassUpdate (PR #174)

180. Mg(2+) transport
   H+ (s_0796) + Mg(2+) (s_4204) ⇌ H+ (s_0794) + Mg(2+) (s_4013)  (cytoplasm)
   Genes: HIP1 [YGR191W] or ALR1 [YOL130W]
   Note: added for BiomassUpdate (PR #174)

181. ethyl hexanoate transport
   ethyl hexanoate (s_4221) ⇌ ethyl hexanoate (s_4226)  (cytoplasm)
   Note: added for FA ester pathways (PR #190)

182. ethyl octanoate transport
   ethyl octanoate (s_4222) ⇌ ethyl octanoate (s_4227)  (cytoplasm)
   Note: added for FA ester pathways (PR #190)

183. ethyl butanoate transport
   ethyl butanoate (s_4223) ⇌ ethyl butanoate (s_4228)  (cytoplasm)
   Note: added for FA ester pathways (PR #190)

184. hexyl acetate transport
   hexyl acetate (s_4224) → hexyl acetate (s_4229)  (cytoplasm)
   Note: added for FA ester pathways (PR #190)

185. ethyl decanoate transport
   ethyl decanoate (s_4225) → ethyl decanoate (s_4230)  (cytoplasm)
   Note: added for FA ester pathways (PR #190)

186. propanal transport, cytosol
   propanal (s_4232) ⇌ propanal (s_4236)  (cytoplasm)
   Note: added for FA ester pathways (PR #190)

187. 1-propyl alcohol transport, cytosol
   propanol (s_4233) ⇌ propanol (s_4237)  (cytoplasm)
   Note: added for FA ester pathways (PR #190)

188. methional transport, cytosol
   methional (s_4238) ⇌ methional (s_4242)  (cytoplasm)
   Note: added for FA ester pathways (PR #190)

189. methionol transport, cytosol
   methionol (s_4239) ⇌ methionol (s_4243)  (cytoplasm)
   Note: added for FA ester pathways (PR #190)

190. (4-hydroxyphenyl)acetaldehyde transport, cytosol
   (4-hydroxyphenyl)acetaldehyde (s_4244) ⇌ (4-hydroxyphenyl)acetaldehyde (s_4248)  (cytoplasm)
   Note: added for FA ester pathways (PR #190)

191. tyrosol transport, cytosol
   tyrosol (s_4245) ⇌ tyrosol (s_4249)  (cytoplasm)
   Note: added for FA ester pathways (PR #190)

192. tyrosyl acetate transport
   tyrosyl acetate (s_4254) → tyrosyl acetate (s_4255)  (cytoplasm)
   Note: added for FA ester pathways (PR #190)

193. methionyl acetate transport
   methionyl acetate (s_4256) → methionyl acetate (s_4257)  (cytoplasm)
   Note: added for FA ester pathways (PR #190)

194. propyl acetate transport
   propyl acetate (s_4258) → propyl acetate (s_4259)  (cytoplasm)
   Note: added for FA ester pathways (PR #190)

195. ethyl-(2S)-lactate transport
   ethyl (2S)-lactate (s_4271) ⇌ ethyl (2S)-lactate (s_4270)  (cytoplasm)
   Note: Volatile esters and polyphosphate curation (PR #337)

196. ethyl-(2R)-lactate transport
   ethyl (2R)-lactate (s_4273) ⇌ ethyl (2R)-lactate (s_4272)  (cytoplasm)
   Note: Volatile esters and polyphosphate curation (PR #337)

197. diethyl-succinate transport
   diethyl succinate (s_4274) ⇌ diethyl succinate (s_4275)  (cytoplasm)
   Note: Volatile esters and polyphosphate curation (PR #337)

198. monoethyl-succinate transport
   monoethyl succinate (s_4276) ⇌ monoethyl succinate (s_4277)  (cytoplasm)
   Note: Volatile esters and polyphosphate curation (PR #337)

199. ethyl-benzoate transport
   ethyl benzoate (s_4278) ⇌ ethyl benzoate (s_4279)  (cytoplasm)
   Note: Volatile esters and polyphosphate curation (PR #337)

200. ethyl-pyruvate transport
   ethyl pyruvate (s_4280) ⇌ ethyl pyruvate (s_4281)  (cytoplasm)
   Note: Volatile esters and polyphosphate curation (PR #337)

201. benzyl-acetate transport
   benzyl acetate (s_4288) ⇌ benzyl acetate (s_4289)  (cytoplasm)
   Note: Volatile esters and polyphosphate curation (PR #337)

202. ethyl-isobutyrate transport
   ethyl isobutyrate (s_4286) ⇌ ethyl isobutyrate (s_4287)  (cytoplasm)
   Note: Volatile esters and polyphosphate curation (PR #337)

203. ethyl-2-methylbutyrate transport
   ethyl 2-methylbutyrate (s_4283) ⇌ ethyl 2-methylbutyrate (s_4284)  (cytoplasm)
   Note: Volatile esters and polyphosphate curation (PR #337)

Genes: PMP1, PMP2, PMA1, PMA2, YND1, FUN26, ATO3, MEP1, MEP2, MEP3, HXT15, HXT7, HXT6, HXT3, HXT13, HXT10, HXT4, HXT1, HXT5, HXT8, HXT9, HXT16, HXT2, HXT17, HXT11, PDR11, AUS1, MPH2, STL1, MPH3, GAL2, CIN10, GUP1, GUP2, ITR1, ITR2, FET4, FET3, CAN1, GAP1, ALP1, AGP1, GNP1, DIP5, BAP2, TAT1, BAP3, TAT2, HIP1, LYP1, MUP1, MUP3, AGP3, TMS1, PHO89, PHO87, PHO90, PHO84, PHO91, NHX1, TRK1, TPO1, TPO4, NHA1, AGP2, DUR3, SAM3, TPO2, TPO3, SUL1, SUL2, THI7, NRT1, THI72, FUR4, AQY2, AQY1, DET1, YOL075C, DAL5, PTR2, DNF2, SMF1, BOR1, ALR1, ZRT1, ZRT2

Subsystem: Transport [c, e]